# De Novo Triacylglycerol Biosynthesis TG(16:0/16:1(9Z)/14:1(9Z)) (SMP0168207)

Organism: Rattus norvegicus
Category: Metabolite Pathway / Metabolic
Propagated by homology from SMP0017792

## Summary
A triglyceride (TG, triacylglycerol, TAG, or triacylglyceride) is an ester derived from glycerol and three fatty acids. Triglycerides are the main constituents of body fat in humans and other animals, as well as vegetable fat. They are also present in the blood to enable the bidirectional transference of adipose fat and blood glucose from the liver, and are a major component of human skin oils. (Wikipedia) De novo biosynthesis of triglycerides is also known as the phosphatidic acid pathway, and it is mainly associated with the liver and adipose tissue. All membrane-localized enzymes are coloured dark green in the image. First, dihydroxyacetone phosphate (or glycerone phosphate) from glycolysis is used by the cytosolic enzyme glycerol-3-phosphate dehydrogenase [NAD(+)] to synthesize sn-glycerol 3-phosphate. Second, the mitochondrial outer membrane enzyme glycerol-3-phosphate acyltransferase esterifies an acyl-group to the sn-1 position of sn-glycerol 3-phosphate to form 1-acyl-sn-glycerol 3-phosphate (lysophosphatidic acid or LPA). The next three steps are localized to the endoplasmic reticulum membrane. The enzyme 1-acyl-sn-glycerol-3-phosphate acyltransferase converts LPA into phosphatidic acid (1,2-diacyl-sn-glycerol 3-phosphate) by esterifying an acyl-group to the sn-2 position of the glycerol backbone. Next, magnesium-dependent phosphatidate phosphatase catalyzes the conversion of phosphatidic acid into diacylglycerol. Last, the enzyme diacylglycerol O-acyltransferase synthesizes triacylglycerol from diacylglycerol and a fatty acyl-CoA.

## Proteins
Glycerol-3-phosphate dehydrogenase [NAD(+)], cytoplasmic (Gpd1, Q5I0F4)

## Metabolites
Coenzyme A; DG(16:0/16:1(9Z)/0:0); Dihydroxyacetone phosphate; Glycerol 3-phosphate; Hydrogen Ion; LysoPA(16:0/0:0); Myristoleoyl-CoA; NAD; NADH; PA(16:0/16:1(9Z)); Palmitoleyl-CoA; Phosphate; TG(16:0/16:1(9Z)/14:1(9Z)); Water

## Reactions among these elements
1. Dihydroxyacetone phosphate + NADH => Glycerol 3-phosphate + NAD; catalyst: Glycerol-3-phosphate dehydrogenase [NAD(+)], cytoplasmic
2. LysoPA(16:0/0:0) + Palmitoleyl-CoA => Coenzyme A + PA(16:0/16:1(9Z)); catalyst: 1-Acyl-sn-glycerol-3-phosphate acyltransferase
3. PA(16:0/16:1(9Z)) + Water => DG(16:0/16:1(9Z)/0:0) + Phosphate; catalyst: Phosphatidate phosphatase
4. DG(16:0/16:1(9Z)/0:0) + Myristoleoyl-CoA => TG(16:0/16:1(9Z)/14:1(9Z)) + Coenzyme A; catalyst: Diacylglycerol O-acyltransferase

## References
PMID 15057822, PMID 22673903